Glycolysis / Gluconeogenesis in Chlamydia psittaci 6BC
Subsystem of KBase model GCF_000204255.1, a genome-scale metabolic model of Chlamydia psittaci 6BC. It holds 14 reactions and 12 genes.
The model file names no subsystems; reactions are grouped by the subsystem or pathway that their identifiers have in BiGG, VMH, KEGG or MetaCyc, so a group may be only a fragment of its pathway.

1. ATP:pyruvate 2-O-phosphotransferase (rxn00148_c0), EC 2.7.1.40
   ATP + Pyruvate ⇌ ADP + Phosphoenolpyruvate + H+  (cytosol)
   Genes: pyk [G5O_RS08510]

2. GTP:oxaloacetate carboxy-lyase (adding GTP;phosphoenolpyruvate-forming) (rxn00305_c0), EC 4.1.1.32
   Oxaloacetate + GTP ⇌ CO2 + GDP + Phosphoenolpyruvate  (cytosol)
   Genes: G5O_RS09725

3. 2-phospho-D-glycerate hydro-lyase (phosphoenolpyruvate-forming) (rxn00459_c0), EC 4.2.1.11
   2-Phospho-D-glycerate ⇌ H2O + Phosphoenolpyruvate  (cytosol)
   Genes: eno [G5O_RS09970]

4. D-Glyceraldehyde-3-phosphate:NAD+ oxidoreductase(phosphorylating) (rxn00781_c0), EC 1.2.1.12, 1.2.1.59
   NAD + Phosphate + Glyceraldehyde3-phosphate ⇌ NADH + H+ + 1,3-Bisphospho-D-glycerate  (cytosol)
   Genes: gap [G5O_RS05745]

5. ATP:3-phospho-D-glycerate 1-phosphotransferase (rxn01100_c0), EC 2.7.2.3
   ATP + 3-Phosphoglycerate ⇌ ADP + 1,3-Bisphospho-D-glycerate  (cytosol)
   Genes: G5O_RS05475

6. D-glyceraldehyde-3-phosphate aldose-ketose-isomerase (rxn00747_c0), EC 5.3.1.1
   Glyceraldehyde3-phosphate ⇌ Glycerone-phosphate  (cytosol)
   Genes: tpiA [G5O_RS06730]

7. glycogen synthase (ADPGlc) (rxn08615_c0), EC 2.4.1.21
   ADPglucose + glycogen(n-1) ⇌ ADP + Glycogen  (cytosol)
   Genes: glgA [G5O_RS09245]

8. acetyl-CoA:enzyme N6-(dihydrolipoyl)lysine S-acetyltransferase (rxn01871_c0), EC 2.3.1.12
   Acetyl-CoA + Dihydrolipoamide ⇌ CoA + S-Acetyldihydrolipoamide  (cytosol)
   Genes: G5O_RS07540

9. 2-(alpha-Hydroxyethyl)thiamine diphosphate:lipoamide (rxn02342_c0), EC 1.2.4.1
   Lipoamide + 2-Hydroxyethyl-ThPP ⇌ TPP + S-Acetyldihydrolipoamide  (cytosol)
   Genes: pdhA [G5O_RS07550] and G5O_RS07545

10. pyruvate:thiamin diphosphate acetaldehydetransferase (decarboxylating) (rxn00011_c0), EC 1.2.4.1, 2.2.1.6, 4.1.1.1
   Pyruvate + TPP + H+ → CO2 + 2-Hydroxyethyl-ThPP  (cytosol)
   Genes: pdhA [G5O_RS07550] and G5O_RS07545

11. 2-Phospho-D-glycerate 2,3-phosphomutase (rxn01106_c0), EC 5.4.2.1, 5.4.2.11, 5.4.2.12
   2-Phospho-D-glycerate ⇌ 3-Phosphoglycerate  (cytosol)
   Genes: G5O_RS09665

12. alpha-D-Glucose 6-phosphate ketol-isomerase (rxn01977_c0), EC 5.1.3.15, 5.3.1.9
   D-glucose-6-phosphate ⇌ beta-D-Glucose 6-phosphate  (cytosol)
   Genes: G5O_RS08815

13. beta-D-Glucose 6-phosphate ketol-isomerase (rxn02380_c0), EC 5.3.1.9
   beta-D-Glucose 6-phosphate ⇌ D-fructose-6-phosphate  (cytosol)
   Genes: G5O_RS08815

14. alpha-D-Glucose 1-phosphate 1,6-phosphomutase (rxn00704_c0), EC 5.4.2.2, 5.4.2.5
   D-glucose-6-phosphate → Glucose-1-phosphate  (cytosol)

Genes: pdhA, G5O_RS07545, pyk, gap, G5O_RS09725, G5O_RS08815, tpiA, glgA, G5O_RS07540, G5O_RS05475, G5O_RS09665, eno